AalgeraePRA339 (maureencarey/paradigm): Pyrimidine metabolism
Organism: an organism or community that the file does not name
3 reactions and 2 genes.
The model file names no subsystems; reactions are grouped by the subsystem or pathway that their identifiers have in BiGG, VMH, KEGG or MetaCyc, so a group may be only a fragment of its pathway.

1. DCMP deaminase (DCMPDA), EC 3.5.4.12
   DCMP + H2O + H+ -> DUMP + Ammonium  (cytosol)
   Genes: H312_03046-t26_1-p1

2. Nucleoside-triphosphatase (UTP) (NTP7), EC 3.6.1.39, 3.6.1.5, 3.6.1.15
   H2O + UTP -> H+ + Phosphate + UDP  (cytosol)
   Genes: H312_03476-t26_1-p1

3. DTDP phosphohydrolase (DTPH), EC 3.6.1.5
   DTDP + H2O -> DTMP + H+ + Phosphate  (cytosol)
   Genes: H312_03476-t26_1-p1

Genes: H312_03046-t26_1-p1, H312_03476-t26_1-p1